Andres (Talon-Jost/SynCom): acyl-[acyl-carrier protein] thioesterase pathway
Organism: an organism or community that the file does not name
6 reactions and 3 genes.

- H2O + Dodecanoyl-ACP => H+ + ACP + ddca in the cytosol. Dodecanoyl-[acyl-carrier-protein] hydrolase (EC 3.1.2.21), encoded by gnl_DSMZ_unitig_0_quiver_consensus_2094591_2092192 or gnl_DSMZ_unitig_0_quiver_consensus_6662399_6660216 or gnl_DSMZ_unitig_0_quiver_consensus_801568_799376.
- H2O + Decanoyl-ACP => H+ + ACP + Decanoate in the cytosol. fatty-acyl-ACP hydrolase (EC 3.1.2.14), no gene assigned.
- H2O + Myristoyl-ACP => H+ + ACP + Myristic acid in the cytosol. fatty-acyl-ACP hydrolase (EC 3.1.2.14), no gene assigned.
- H2O + Octanoyl-ACP => H+ + ACP + octanoate in the cytosol. fatty-acyl-ACP hydrolase (EC 3.1.2.14), no gene assigned.
- H2O + Octadecanoyl-ACP => H+ + ACP + ocdca in the cytosol. fatty-acyl-ACP hydrolase (EC 3.1.2.14), no gene assigned.
- H2O + Stearoyl-[acyl-carrier protein] => H+ + ACP + ocdca in the cytosol. RXN-9548 (EC 3.1.2.14), no gene assigned.

Genes: gnl_DSMZ_unitig_0_quiver_consensus_2094591_2092192, gnl_DSMZ_unitig_0_quiver_consensus_6662399_6660216, gnl_DSMZ_unitig_0_quiver_consensus_801568_799376